Result_S_aureus_iSB619 (ankueken/SCC): Fructose and Mannose Metabolism
Organism: Staphylococcus aureus subsp. aureus N315
6 reactions and 7 genes.

- D-Fructose [extracellular space] + Phosphoenolpyruvate [cytosol] -> D-Fructose 1-phosphate [cytosol] + Pyruvate [cytosol]. D-fructose transport via PEP:Pyr PTS, encoded by SA0655.
- ATP + D-Fructose 1-phosphate -> ADP + D-Fructose 1,6-bisphosphate + H+ in the cytosol. fructose-1-phosphate kinase (EC 2.7.1.56), encoded by SA0654.
- D-Mannose [extracellular space] + Phosphoenolpyruvate [cytosol] -> D-Mannose 6-phosphate [cytosol] + Pyruvate [cytosol]. D-mannose transport via PEP:Pyr PTS, encoded by SA2434.
- D-Mannose 6-phosphate -> D-Fructose 6-phosphate in the cytosol. mannose-6-phosphate isomerase (EC 5.3.1.8), encoded by SA1945 or SA2435.
- D-Fructose 6-phosphate -> D-Mannose 6-phosphate in the cytosol. mannose-6-phosphate isomerase (EC 5.3.1.8), encoded by SA1945 or SA2435.
- D-Mannitol [extracellular space] + Phosphoenolpyruvate [cytosol] -> D-Mannitol 1-phosphate [cytosol] + Pyruvate [cytosol]. mannitol transport via PEP:Pyr PTS, encoded by (SA1960) and (SA1962).